A KEGG organism pathway
Organism: Alcaligenes faecalis JQ135 (Prokaryotes > Bacteria > Betaproteobacteria > Alcaligenes)
Genes are placed on KEGG's reference pathway by orthology. The organism may not use every step.

Reaction sequence 1
1. Acetyl-CoA + Oxaloacetate <=> Citrate. Citrate + CoA <=> Acetyl-CoA + H2O + Oxaloacetate (R00351, EC 2.3.3.1, 2.3.3.5). Catalysed by citrate synthase: gltA (AFA_04875); 2-methylcitrate synthase: AFA_04815.
2. Citrate <=> cis-Aconitate. Citrate <=> cis-Aconitate + H2O (R01325, EC 4.2.1.3). Catalysed by aconitate hydratase 2 / 2-methylisocitrate dehydratase: acnB (AFA_04800); aconitate hydratase A / 2-methylisocitrate dehydratase: acnA (AFA_06510), acnA (AFA_17375).
3. cis-Aconitate <=> Isocitrate. Isocitrate <=> cis-Aconitate + H2O (R01900, EC 4.2.1.3). Catalysed by aconitate hydratase 2 / 2-methylisocitrate dehydratase: acnB; aconitate hydratase A / 2-methylisocitrate dehydratase: acnA.
4. Isocitrate => Glyoxylate. Isocitrate <=> Succinate + Glyoxylate (R00479, EC 4.1.3.1). Catalysed by isocitrate/methylisocitrate lyase: AFA_11795.
5. Acetyl-CoA + Glyoxylate <=> (S)-Malate. (S)-Malate + CoA <=> Acetyl-CoA + H2O + Glyoxylate (R00472, EC 2.3.3.9). Catalysed by malate synthase: AFA_00580.
6. (S)-Malate <=> Oxaloacetate. (S)-Malate + NAD+ <=> Oxaloacetate + NADH + H+ (R00342, EC 1.1.1.37). Catalysed by malate dehydrogenase: AFA_04840.

Further reactions
  Acetyl-CoA => Acetoacetyl-CoA. 2 Acetyl-CoA <=> CoA + Acetoacetyl-CoA (R00238, EC 2.3.1.9). Catalysed by acetyl-CoA C-acetyltransferase: AFA_00680, AFA_10445, AFA_10450, AFA_14015, AFA_18160.
  Acetoacetyl-CoA => (R)-3-Hydroxybutanoyl-CoA. (R)-3-Hydroxybutanoyl-CoA + NADP+ <=> Acetoacetyl-CoA + NADPH + H+ (R01977, EC 1.1.1.36). Catalysed by acetoacetyl-CoA reductase: AFA_04995, AFA_14020.
  2-Phosphoglycolate => Glycolate. 2-Phosphoglycolate + H2O <=> Glycolate + Orthophosphate (R01334, EC 3.1.3.18). Catalysed by phosphoglycolate phosphatase: AFA_01365, AFA_13175.
  Glycolate + Oxygen <=> Glyoxylate + Hydrogen peroxide (R00475, EC 1.1.3.15). Catalysed by glycolate dehydrogenase FAD-linked subunit: AFA_05495; glycolate dehydrogenase FAD-binding subunit: AFA_05500; glycolate dehydrogenase iron-sulfur subunit: AFA_05505.
  Hydrogen peroxide => Oxygen. 2 Hydrogen peroxide <=> Oxygen + 2 H2O (R00009, EC 1.11.1.6). Catalysed by catalase: AFA_12060, AFA_18595.
  Glyoxylate + L-Glutamate => 2-Oxoglutarate + Glycine. Glycine + 2-Oxoglutarate <=> Glyoxylate + L-Glutamate (R00372, EC 2.6.1.-). Catalysed by 2-aminoadipate transaminase: AFA_17650.
  Glyoxylate => Glycine. L-Alanine + Glyoxylate <=> Pyruvate + Glycine (R00369, EC 2.6.1.-). Catalysed by 2-aminoadipate transaminase: AFA_17650.
  Glycine => L-Serine. 5,10-Methylenetetrahydrofolate + Glycine + H2O <=> Tetrahydrofolate + L-Serine (R00945, EC 2.1.2.1). Catalysed by glycine hydroxymethyltransferase: glyA (AFA_14070), AFA_14085, glyA (AFA_15490).
  Hydroxypyruvate => D-Glycerate. D-Glycerate + NAD+ <=> Hydroxypyruvate + NADH + H+ (R01388, EC 1.1.1.29, 1.1.1.81). Catalysed by glycerate dehydrogenase: AFA_09440; glyoxylate/hydroxypyruvate reductase: AFA_12700.
  Hydroxypyruvate => D-Glycerate. D-Glycerate + NADP+ <=> Hydroxypyruvate + NADPH + H+ (R01392, EC 1.1.1.79, 1.1.1.81). Catalysed by glyoxylate/hydroxypyruvate reductase: AFA_12700.
  Glycine => Ammonia. Glycine + Tetrahydrofolate + NAD+ <=> 5,10-Methylenetetrahydrofolate + Ammonia + CO2 + NADH + H+ (R01221, EC 1.4.1.27). Catalysed by dihydrolipoyl dehydrogenase: lpdA (AFA_04905), lpdA (AFA_10275), AFA_10330; glycine cleavage system H protein: gcvH (AFA_02590).
  Glyoxylate => 2-Hydroxy-3-oxopropanoate. 2 Glyoxylate <=> 2-Hydroxy-3-oxopropanoate + CO2 (R00013, EC 4.1.1.47). Catalysed by tartronate-semialdehyde synthase: gcl (AFA_02665).
  Formate <=> CO2. Formate + NAD+ <=> H+ + CO2 + NADH (R00519, EC 1.17.1.9). Catalysed by formate dehydrogenase major subunit: AFA_03040, AFA_16830, fdnG (AFA_16835); formate dehydrogenase iron-sulfur subunit: AFA_03045, fdxH (AFA_16840); formate dehydrogenase subunit delta: AFA_03030; formate dehydrogenase subunit gamma: AFA_03050, AFA_16845.
  Glycolate <=> Glyoxylate. Glycolate + NADP+ <=> Glyoxylate + NADPH + H+ (R00465, EC 1.1.1.79). Catalysed by glyoxylate/hydroxypyruvate reductase: AFA_12700.
  Glycolate => Glyoxylate. Glycolate + Acceptor <=> Glyoxylate + Reduced acceptor (R00476, EC 1.1.99.14). Catalysed by glycolate dehydrogenase FAD-linked subunit: AFA_05495; glycolate dehydrogenase FAD-binding subunit: AFA_05500; glycolate dehydrogenase iron-sulfur subunit: AFA_05505.
  Glycolate <=> Glyoxylate. Glycolate + NAD+ <=> Glyoxylate + NADH + H+ (R00717, EC 1.1.1.29). Catalysed by glycerate dehydrogenase: AFA_09440.
  Hydroxypyruvate <=> 2-Hydroxy-3-oxopropanoate (R01394, EC 5.3.1.22). Catalysed by hydroxypyruvate isomerase: hyi (AFA_02660).
  D-Glycerate <=> 2-Hydroxy-3-oxopropanoate. D-Glycerate + NAD+ <=> 2-Hydroxy-3-oxopropanoate + NADH + H+ (R01745, EC 1.1.1.60). Catalysed by 2-hydroxy-3-oxopropionate reductase: AFA_02655.
  D-Glycerate <=> 2-Hydroxy-3-oxopropanoate. D-Glycerate + NADP+ <=> 2-Hydroxy-3-oxopropanoate + NADPH + H+ (R01747, EC 1.1.1.60). Catalysed by 2-hydroxy-3-oxopropionate reductase: AFA_02655.
  D-Glycerate => 2-Phospho-D-glycerate. D-Glycerate + ATP <=> 2-Phospho-D-glycerate + ADP (R08572, EC 2.7.1.165). Catalysed by glycerate 2-kinase: AFA_02650.
  Acetate => Acetyl-CoA. ATP + Acetate + CoA <=> AMP + Diphosphate + Acetyl-CoA (R00235, EC 6.2.1.1). Catalysed by acetyl-CoA synthetase: AFA_04225, acs (AFA_12960).
  N-Formylderivatives => Formate. Formamide + H2O <=> Formate + Ammonia (R00524, EC 3.5.1.49). Catalysed by formamidase: AFA_09210.
  N-Formylderivatives => Formate. N-Formyl-L-glutamate + H2O <=> Formate + L-Glutamate (R00525, EC 3.5.1.68). Catalysed by N-formylglutamate deformylase: hutG (AFA_17390).
  N-Formylderivatives => Formate. 10-Formyltetrahydrofolate + H2O <=> Formate + Tetrahydrofolate (R00944, EC 3.5.1.10). Catalysed by formyltetrahydrofolate deformylase: purU (AFA_03480).
  meso-Tartaric acid <=> 2-Hydroxy-3-oxosuccinate. meso-Tartaric acid + NAD+ <=> 2-Hydroxy-3-oxosuccinate + NADH + H+ (R02545, EC 1.1.1.93). Catalysed by tartrate dehydrogenase/decarboxylase / D-malate dehydrogenase: AFA_12695.
  (R,R)-Tartaric acid <=> 2-Hydroxy-3-oxosuccinate. (R,R)-Tartaric acid + NAD+ <=> 2-Hydroxy-3-oxosuccinate + NADH + H+ (R06180, EC 1.1.1.93). Catalysed by tartrate dehydrogenase/decarboxylase / D-malate dehydrogenase: AFA_12695.

This pathway is Glyoxylate and dicarboxylate metabolism - Alcaligenes faecalis JQ135.
KEGG pathway afq00630
Class: Metabolism > Carbohydrate metabolism

Modules complete in this genome
  Glyoxylate cycle (M00012)
